# Oxidative phosphorylation - Chlamydia trachomatis L1/440/LN
KEGG pathway ctll00190
Organism: Chlamydia trachomatis L1/440/LN (Prokaryotes > Bacteria > Chlamydiota > Chlamydia)
The steps and any description are KEGG's general ones. This genome's genes are matched to them by orthology.
Class: Metabolism > Energy metabolism

## Reactions
  Succinate + Quinone => Fumarate + Hydroquinone. Quinone + Succinate <=> Hydroquinone + Fumarate (R02164, EC 1.3.5.1). Catalysed by succinate dehydrogenase flavoprotein subunit: L1440_00623; succinate dehydrogenase iron-sulfur subunit: L1440_00622; succinate dehydrogenase cytochrome b subunit: L1440_00624.

## Other genes on the map
  L1440_00014: cytochrome bd-II oxidase subunit 1 [K00425; EC 7.1.1.7]
  L1440_00015: cytochrome bd-II oxidase subunit 2 [K00426; EC 7.1.1.7]
  L1440_00315: V-type ATP synthase subunit A [K02117; EC 7.1.2.2, 7.2.2.1]
  L1440_00314: V-type ATP synthase subunit B [K02118]
  L1440_00313: V-type ATP synthase subunit D [K02120]
  L1440_00317: V-type ATP synthase subunit E [K02121]
  L1440_00312: V-type ATP synthase subunit I [K02123]
  L1440_00311: V-type ATP synthase subunit K [K02124]
  L1440_00824: inorganic pyrophosphatase [K01507; EC 3.6.1.1]
